AGORA2 Enterococcus faecium UAA825: Tyrosine metabolism
Organism: Enterococcus faecium UAA825
5 reactions and 9 genes.

1. 3-Hydroxy-L-Tyrosine Carboxy-Lyase (3HLYTCL), EC 4.1.1.28
   L-dopa + H+ -> CO2 + Dopamine  (cytosol)
   Genes: 1157464.3.317.peg or 1157464.3.384.peg
   MetaNetX MNXR94896

2. prephenate dehydrogenase (PPND), EC 1.3.1.12
   NAD+ + Prephenate -> 3-(4-hydroxyphenyl)pyruvate + CO2 + NADH  (cytosol)
   Genes: 1157464.3.2036_15.peg
   MetaNetX MNXR4402

3. Tyrosine Transaminase (TYRTA), EC 2.6.1.1, 2.6.1.5, 2.6.1.57, 2.6.1.9
   2-Oxoglutarate + L-tyrosine <-> 3-(4-hydroxyphenyl)pyruvate + L-glutamate  (cytosol)
   Genes: 1157464.3.1380_21.peg or 1157464.3.2316_21.peg or 1157464.3.2482_21.peg or 1157464.3.459_18.peg or 1157464.3.532_21.peg
   KEGG R00734; MetaNetX MNXR105000

4. PrephenateNADP+ oxidoreductase(decarboxylating) (PPND2), EC 1.3.1.13
   NADP+ + Prephenate -> 3-(4-hydroxyphenyl)pyruvate + CO2 + NADPH  (cytosol)
   Genes: SKM_RS13160
   MetaNetX MNXR4403

5. L-Tyrosine Carboxy-Lyase (TYRCBOX), EC 4.1.1.25, 4.1.1.28
   H+ + L-tyrosine -> CO2 + Tyramine  (cytosol)
   Genes: 1157464.3.317.peg or 1157464.3.384.peg
   KEGG R00736; MetaNetX MNXR104990